A KEGG organism pathway
Organism: Streptococcus cristatus (Prokaryotes > Bacteria > Bacilli > Streptococcus)
Derived from the reference map by orthology, which does not show that the pathway is active here.

## Reactions
- 2-Hydroxymuconate <=> gamma-Oxalocrotonate (R03966, EC 5.3.2.6). Catalysed by 4-oxalocrotonate tautomerase: I872_03285.
- Acetaldehyde => Acetyl-CoA. Acetaldehyde + CoA + NAD+ <=> Acetyl-CoA + NADH + H+ (R00228, EC 1.2.1.10). Catalysed by acetaldehyde dehydrogenase / alcohol dehydrogenase: I872_00255.
- 2-Hydroxy-5-methyl-cis,cis-muconate <=> 2-Oxo-5-methyl-cis-muconate (R05389, EC 5.3.2.6). Catalysed by 4-oxalocrotonate tautomerase: I872_03285.
- 1-Hydroxymethylnaphthalene => 1-Naphthaldehyde. 1-Hydroxymethylnaphthalene + NAD+ <=> 1-Naphthaldehyde + NADH + H+ (R06917, EC 1.1.1.1). Catalysed by acetaldehyde dehydrogenase / alcohol dehydrogenase: I872_00255.
- (2-Naphthyl)methanol => 2-Naphthaldehyde. (2-Naphthyl)methanol + NAD+ <=> 2-Naphthaldehyde + NADH + H+ (R06927, EC 1.1.1.1). Catalysed by acetaldehyde dehydrogenase / alcohol dehydrogenase: I872_00255.

The pathway described above: Degradation of aromatic compounds - Streptococcus cristatus
KEGG pathway soi01220
Class: Pathway map

Microorganisms are known to be capable of degrading diverse chemical substances including man-made chemicals in the environment that are mostly aromatic compounds. This diagram illustrates combination patterns of reaction modules for biodegradation of aromatic compounds, consisting of three main types of ring dihydroxylation modules, followed by meta- or ortho-cleavage modules, together with an optional preprocessing module for converting methyl group to carboxyl group on the aromatic ring.
